Phenylpropanoid biosynthesis in Pseudomonas aeruginosa MRW44 1
Subsystem of AGORA2 Pseudomonas aeruginosa MRW44 1, a genome-scale metabolic model of Pseudomonas aeruginosa MRW44 1, version 2.01. It holds 4 reactions and 2 genes.
Reactions are grouped by the subsystem they have in other AGORA2 strains.

1. Coniferyl aldehyde:NADP oxidoreductase
   Coniferaldehyde + H2O + NADP+ ⇌ Ferulate + 2 H+ + NADPH  (cytoplasm)
   Genes: WP_003095001.1 or A542_RS0127065

2. Coniferyl aldehyde:NAD oxidoreductase
   Coniferaldehyde + H2O + NAD+ ⇌ Ferulate + 2 H+ + NADH  (cytoplasm)
   Genes: WP_003095001.1 or A542_RS0127065

3. sinapoyl aldehyde:NADP oxidoreductase
   H2O + NADP+ + Sinapaldehyde ⇌ 2 H+ + NADPH + Sinapate  (cytoplasm)
   Genes: WP_003095001.1 or A542_RS0127065

4. sinapoyl aldehyde:NAD oxidoreductase
   H2O + NAD+ + Sinapaldehyde ⇌ 2 H+ + NADH + Sinapate  (cytoplasm)
   Genes: A542_RS0127065 or WP_003095001.1

Genes: WP_003095001.1, A542_RS0127065